Vitamin B2 metabolism in Lactobacillus plantarum subsp plantarum ATCC 14917
Subsystem of AGORA2 Lactobacillus plantarum subsp plantarum ATCC 14917, a genome-scale metabolic model of Lactobacillus plantarum subsp plantarum ATCC 14917, version 2.01. It holds 13 reactions and 12 genes.
Reactions are grouped by the subsystem they have in other AGORA2 strains.

- D-ribulose 5-phosphate(2-) → 3,4-dihydroxy-2-butanone 4-phosphate + Formate + H+ in the cytoplasm. 3,4-Dihydroxy-2-butanone-4-phosphate synthase (EC 4.1.99.12), encoded by 525338.3.2558_6.peg.
- 4-(1-D-Ribitylamino)-5-aminouracil + 3,4-dihydroxy-2-butanone 4-phosphate → 6,7-Dimethyl-8-(1-D-ribityl)lumazine + 2 H2O + phosphate in the cytoplasm. riboflavin synthase (EC 2.5.1.9), encoded by 525338.3.2557_8.peg.
- 2 6,7-Dimethyl-8-(1-D-ribityl)lumazine → 4-(1-D-Ribitylamino)-5-aminouracil + Riboflavin in the cytoplasm. riboflavin synthase (EC 2.5.1.9), encoded by 525338.3.2559_10.peg.
- ATP + Riboflavin → ADP + FMN + H+ in the cytoplasm. Riboflavin Kinase (EC 2.7.1.26), encoded by 525338.3."1422_17_19.peg or 525338.3.2086_17_19".peg.
- ATP + FMN + H+ → FAD + Diphosphate in the cytoplasm. FMN Adenylyltransferase (EC 2.7.7.2), encoded by 525338.3."1422_17_19.peg or 525338.3.2086_17_19".peg.
- FMN + H+ + NADPH → Reduced FMN + NADP+ in the cytoplasm. FMN reductase (EC 1.5.1.29), encoded by 525338.3.peg.1404.
- 2,5-Diamino-6-(ribosylamino)-4-(3H)-pyrimidinone 5-phosphate + H2O + H+ → 5-Amino-6-(5-phosphoribosylamino)uracil + Ammonium in the cytoplasm. diaminohydroxyphosphoribosylaminopryrimidine deaminase (25drapp) (EC 3.5.4.26), encoded by 525338.3.2560_2_5.peg.
- 5-Amino-6-(5-phosphoribosylamino)uracil + H+ + NADPH → 5-Amino-6-(5-phosphoribitylamino)uracil + NADP+ in the cytoplasm. 5-amino-6-(5-phosphoribosylamino)uracil reductase (EC 1.1.1.193), encoded by 525338.3.2560_2_5.peg.
- 5-Amino-6-(5-phosphoribitylamino)uracil + H2O → 4-(1-D-Ribitylamino)-5-aminouracil + phosphate in the cytoplasm. pyrimidine phosphatase (EC 3.1.3.-), no gene assigned.
- 4 Fe2+ + 4 H+ + O2 → 4 Fe3+ + 2 H2O in the cytoplasm. Ferroxidase (EC 1.16.3.1), encoded by 525338.3.peg.2716 or 525338.3.peg.491.
- GTP + 3 H2O → 2,5-Diamino-6-hydroxy-4-(5-phosphoribosylamino)-pyrimidine + Formate + 2 H+ + Diphosphate in the cytoplasm. GTP cyclohydrolase II (EC 3.5.4.25), encoded by 525338.3.2558_6.peg.
- 2,5-Diamino-6-hydroxy-4-(5-phosphoribosylamino)-pyrimidine + H2O + H+ → 5-Amino-6-(5-phosphoribosylamino)uracil + Ammonium in the cytoplasm. diaminohydroxyphosphoribosylaminopyrimidine deaminase (EC 3.5.4.26), encoded by 525338.3.peg.2560.
- ATP + GTP → AMP + Guanosine 3-diphosphate 5-triphosphate + H+ in the cytoplasm. GTP diphosphokinase (EC 2.7.6.5), encoded by 525338.3.peg.1814 or 525338.3.peg.2105.